MetaCyc:tetrahydrofolate biosynthesis II in an organism or community that the file does not name
Subsystem of Model Exported from COBRA Toolbox (emilpaulitz/PCM), a genome-scale metabolic model of an organism or community that the file does not name. It holds 5 reactions and 11 genes.

1. 7,8-dihydroneopterin 3'-triphosphate diphosphohydrolase, EC 3.6.1.67
   H2O, water + 7,8-Dihydroneopterin 3'-triphosphate => Diphosphate, Pyrophosphate + 3 H+, proton + Dihydroneopterin phosphate  (chloroplast)
   Genes: Potri.008G114300 or Potri.008G114400 or Potri.010G131700
   Note: Evidence and GPR from Uniprot or BRENDA

2. chorismate:L-glutamine aminotransferase; 2.6.1.85
   Glutamine + H+, proton + Chorismate => Glutamate + 4-Amino-4-deoxychorismate  (chloroplast)

3. 4-amino-4-deoxychorismate pyruvate-lyase; 4.1.3.38
   4-Amino-4-deoxychorismate => Pyruvate + H+, proton + 4-Aminobenzoate; p-ABA  (chloroplast)
   Genes: (At1g24807 and At2g29690 and At3g55870 and At5g57890) or (lcl_JAAGAX010000008.1_prot_KAF2305695.1_2722 and At2g29690 and At3g55870 and At5g57890) or (At1g25220 and At2g29690 and At3g55870 and At5g57890) or (At1g24807 and At2g29690 and At5g05730 and At5g57890) or (lcl_JAAGAX010000008.1_prot_KAF2305695.1_2722 and At2g29690 and At5g05730 and At5g57890) or (At1g25220 and At2g29690 and At5g05730 and At5g57890)

4. (7,8-dihydropterin-6-yl)methyl diphosphate:4-aminobenzoate 2-amino-4-hydroxy-7,8-dihydropteridine-6-methenyltransferase, EC 2.5.1.15
   4-Aminobenzoate; p-ABA + 6-Hydroxymethyl-7,8-dihydropterin diphosphate => Diphosphate, Pyrophosphate + 3 H+, proton + Dihydropteroate  (chloroplast)
   Note: Evidence and GPR from Uniprot or BRENDA

5. 7,8-dihydroneopterin glycolaldehyde-lyase [6-(hydroxymethyl)-7,8-dihydropterin-forming], EC 4.1.2.25
   7,8-Dihydroneopterin => 6-(Hydroxymethyl)-7,8-dihydropterin + Glycolaldehyde  (chloroplast)
   Genes: Potri.016G067200
   Note: Evidence and GPR from Uniprot or BRENDA